One subsystem of AGORA2 Salmonella enterica subsp enterica serovar Enteritidis str 77 0424, a genome-scale metabolic model of Salmonella enterica subsp enterica serovar Enteritidis str 77 0424, version 2.01: 4 reactions and 4 genes.

1. Adenine Phosphoribosyltransferase, EC 2.4.2.7, 2.4.2.8
   Adenine + 5-Phospho-alpha-D-ribose 1-diphosphate => AMP + Diphosphate  (cytosol)
   Genes: SEEE0424_RS35370

2. Guanine Phosphoribosyltransferase, EC 2.4.2.22, 2.4.2.7, 2.4.2.8
   Guanine + 5-Phospho-alpha-D-ribose 1-diphosphate => GMP + Diphosphate  (cytosol)
   Genes: SEEE0424_RS28950 or SEEE0424_RS36190

3. Hypoxanthine Phosphoribosyltransferase (Hypoxanthine), EC 2.4.2.8
   Hypoxanthine + 5-Phospho-alpha-D-ribose 1-diphosphate => IMP + Diphosphate  (cytosol)
   Genes: SEEE0424_RS28950

4. uracil phosphoribosyltransferase, EC 2.4.2.9
   5-Phospho-alpha-D-ribose 1-diphosphate + uracil => Diphosphate + UMP  (cytosol)
   Genes: unknown gene and SEEE0424_RS29410

Subsystem: Nucleotide salvage pathway